Lactobacillus parafarraginis F0439 (Tjmoutinho/Lactobacillus): Atrazine degradation
Organism: Lentilactobacillus parafarraginis F0439
4 reactions and 3 genes.
The model file names no subsystems; reactions are grouped by the subsystem or pathway that their identifiers have in BiGG, VMH, KEGG or MetaCyc, so a group may be only a fragment of its pathway.

reaction | equation | compartment | EC | gene rule | PMID
rxn04779 | H2O + H+ + Cyromazine ⇌ NH3 + N-Cyclopropylammeline | cytosol | 3.5.4.- | 797515_._3_._peg_._565 | -
rxn04780 | H2O + H+ + N-Cyclopropylammeline ⇌ NH3 + N-Cyclopropylammelide | cytosol | 3.5.4.- | 797515_._3_._peg_._565 | -
rxn04781 | H2O + H+ + N-Cyclopropylammelide ⇌ Cyanuric acid + Cyclopropylamine | cytosol | 3.5.4.- | 797515_._3_._peg_._565 | -
biuret amidohydrolase | H2O + Biuret ⇌ NH3 + Allophanate | cytosol | 3.5.1.84 | 797515_._3_._peg_._320 or 797515_._3_._peg_._469 | -